Cardiolipin Biosynthesis CL(i-13:0/i-13:0/i-14:0/a-17:0)[rac] (SMP0558332)

Organism: Bos taurus
Category: Metabolite Pathway / Metabolic
Propagated by homology from SMP0382955

Reactions among these elements:
1. Dihydroxyacetone phosphate + NADH => Glycerol 3-phosphate + NAD; enzyme: Glycerol-3-phosphate dehydrogenase [NAD(+)], cytoplasmic (GPD1)
2. Isotridecanoyl-CoA + Glycerol 3-phosphate => Coenzyme A + LysoPA(i-13:0/0:0); enzyme: Glycerol-3-phosphate acyltransferase
3. LysoPA(i-13:0/0:0) + Isotridecanoyl-CoA => PA(i-13:0/i-13:0) + Coenzyme A; enzyme: 1-Acyl-sn-glycerol-3-phosphate acyltransferase epsilon
4. Cytidine triphosphate + PA(i-13:0/i-13:0) => Pyrophosphate + CDP-DG(i-13:0/i-13:0); enzyme: Phosphatidate cytidylyltransferase 2
5. CDP-DG(i-13:0/i-13:0) + Glycerol 3-phosphate => PGP(i-13:0/i-13:0) + Cytidine monophosphate; enzyme: CDP-diacylglycerol--glycerol-3-phosphate 3-phosphatidyltransferase, mitochondrial

Proteins:
Glycerol-3-phosphate dehydrogenase [NAD(+)], cytoplasmic (GPD1, Q5EA88); Glycerol-3-phosphate dehydrogenase [NAD(+)], cytoplasmic (GPD1, Q2HJE6); Phosphatidate cytidylyltransferase 2 (CDS2, A0JNC1); CDP-diacylglycerol--glycerol-3-phosphate 3-phosphatidyltransferase, mitochondrial (PGS1, Q2KJ28); Glycerol-3-phosphate acyltransferase; 1-Acyl-sn-glycerol-3-phosphate acyltransferase epsilon; Phosphatidylglycerophosphatase and protein-tyrosine phosphatase 1; Cardiolipin synthase

Genes in the diagram:
GPAM, AGPAT4, PTPMT1, CRLS1

Metabolites:
CDP-DG(i-13:0/i-13:0); CDP-DG(i-14:0/a-17:0); Coenzyme A; Cytidine monophosphate; Cytidine triphosphate; Dihydroxyacetone phosphate; Glycerol 3-phosphate; Hydrogen Ion; Isotridecanoyl-CoA; LysoPA(i-13:0/0:0); NAD; NADH; PA(i-13:0/i-13:0); PG(16:0/16:0); PGP(i-13:0/i-13:0); Phosphate; Pyrophosphate; Water

Summary:
Cardiolipin (CL) is an important component of the inner mitochondrial membrane where it constitutes about 20% of the total lipid composition. It is essential for the optimal function of numerous enzymes that are involved in mitochondrial energy metabolism (Wikipedia). Cardiolipin biosynthesis occurs mainly in the mitochondria, but there also exists an alternative synthesis route for CDP-diacylglycerol that takes place in the endoplasmic reticulum. This second route may supplement this pathway. All membrane-localized enzymes are coloured dark green in the image. First, dihydroxyacetone phosphate (or glycerone phosphate) from glycolysis is used by the cytosolic enzyme glycerol-3-phosphate dehydrogenase [NAD(+)] to synthesize sn-glycerol 3-phosphate. Second, the mitochondrial outer membrane enzyme glycerol-3-phosphate acyltransferase esterifies an acyl-group to the sn-1 position of sn-glycerol 3-phosphate to form 1-acyl-sn-glycerol 3-phosphate (lysophosphatidic acid or LPA). Third, the enzyme 1-acyl-sn-glycerol-3-phosphate acyltransferase converts LPA into phosphatidic acid (PA or 1,2-diacyl-sn-glycerol 3-phosphate) by esterifying an acyl-group to the sn-2 position of the glycerol backbone. PA is then transferred to the inner mitochondrial membrane to continue cardiolipin synthesis. Fourth, magnesium-dependent phosphatidate cytidylyltransferase catalyzes the conversion of PA into CDP-diacylglycerol. Fifth, CDP-diacylglycerol--glycerol-3-phosphate 3-phosphatidyltransferase synthesizes phosphatidylglycerophosphate (PGP). Sixth, phosphatidylglycerophosphatase and protein-tyrosine phosphatase dephosphorylates PGP to form phosphatidylglycerol (PG). Last, cardiolipin synthase catalyzes the synthesis of cardiolipin by transferring a phosphatidyl group from a second CDP-diacylglycerol to PG. It requires a divalent metal cation cofactor.

References:
PMID 16305752, PMID 16276094, PMID 19393038